# Degradation of aromatic compounds - Pectobacterium brasiliense
KEGG pathway pbra01220
Organism: Pectobacterium brasiliense (Prokaryotes > Bacteria > Enterobacteria > Pectobacterium)
Genes are placed on KEGG's reference pathway by orthology. The organism may not use every step.
Class: Pathway map

Reactions
2-Hydroxymuconate <=> gamma-Oxalocrotonate (R03966, EC 5.3.2.6). Catalysed by 4-oxalocrotonate tautomerase: B5S52_11365, B5S52_17905.
Acetaldehyde => Acetyl-CoA. Acetaldehyde + CoA + NAD+ <=> Acetyl-CoA + NADH + H+ (R00228, EC 1.2.1.10). Catalysed by acetaldehyde dehydrogenase / alcohol dehydrogenase: B5S52_11715.
2-Hydroxy-5-methyl-cis,cis-muconate <=> 2-Oxo-5-methyl-cis-muconate (R05389, EC 5.3.2.6). Catalysed by 4-oxalocrotonate tautomerase: B5S52_11365, B5S52_17905.
5-Carboxymethyl-2-hydroxymuconate <=> 5-Carboxy-2-oxohept-3-enedioate (R04379, EC 5.3.3.10). Catalysed by 5-carboxymethyl-2-hydroxymuconate isomerase: B5S52_05305.
2-Carboxy-2,5-dihydro-5-oxofuran-2-acetate => 2-Oxo-2,3-dihydrofuran-5-acetate. 2-Carboxy-2,5-dihydro-5-oxofuran-2-acetate <=> 2-Oxo-2,3-dihydrofuran-5-acetate + CO2 (R03470, EC 4.1.1.44). Catalysed by 4-carboxymuconolactone decarboxylase: B5S52_18545.
Phenol => 4-Hydroxybenzoate. 4-Hydroxybenzoate <=> Phenol + CO2 (R01238, EC 4.1.1.61). Catalysed by flavin prenyltransferase: B5S52_07540.
1-Hydroxymethylnaphthalene => 1-Naphthaldehyde. 1-Hydroxymethylnaphthalene + NAD+ <=> 1-Naphthaldehyde + NADH + H+ (R06917, EC 1.1.1.1). Catalysed by S-(hydroxymethyl)glutathione dehydrogenase / alcohol dehydrogenase: B5S52_13370; acetaldehyde dehydrogenase / alcohol dehydrogenase: B5S52_11715.
(2-Naphthyl)methanol => 2-Naphthaldehyde. (2-Naphthyl)methanol + NAD+ <=> 2-Naphthaldehyde + NADH + H+ (R06927, EC 1.1.1.1). Catalysed by S-(hydroxymethyl)glutathione dehydrogenase / alcohol dehydrogenase: B5S52_13370; acetaldehyde dehydrogenase / alcohol dehydrogenase: B5S52_11715.
